One subsystem of 74426.49 (emmamglass/PATHGENN), a genome-scale metabolic model of Collinsella aerofaciens: 4 reactions and 3 genes.
The model file names no subsystems; reactions are grouped by the subsystem or pathway that their identifiers have in BiGG, VMH, KEGG or MetaCyc, so a group may be only a fragment of its pathway.
Gene identifiers with a prefix, such as stre:GZL_00903, appear to be sequence matches in KEGG and can belong to other species.

- Parapyruvate ⇌ 2 Pyruvate in the cytosol. 4-Hydroxy-4-Methyl-2-Oxoglutarate Pyruvate-Lyase (Pyruvate-Forming) (EC 4.1.3.17), encoded by stre:GZL_00903.
- 4-Carboxy-4-hydroxy-2-oxoadipate ⇌ Oxaloacetate + Pyruvate in the cytosol. 4-Carboxy-4-Hydroxy-2-Oxoadipate Oxaloacetate-Lyase (Pyruvate-Forming) (EC 4.1.3.17), encoded by stre:GZL_00903.
- 4-Carboxymuconolactone + H+ → 3-oxoadipate-enol-lactone + CO2 in the cytosol. 4-Carboxymuconolactone carboxy-lyase (EC 4.1.1.44), encoded by caer:CSV91_00035.
- 3-oxoadipate-enol-lactone + H2O ⇌ 3-Oxoadipate + H+ in the cytosol. 4-Carboxymethylbut-3-en-4-olide enol-lactonohydrolase (EC 3.1.1.24), encoded by rrz:CS378_04835.

Subsystem: Benzoate degradation